A KEGG organism pathway
Organism: Podarcis muralis (common wall lizard) (Eukaryotes > Animals > Reptiles > Squamata) (part 9 of 13)
Genes are placed on KEGG's reference pathway by orthology. The organism may not use every step.

Further reactions
- Riboflavin <=> FMN. FMN + H2O <=> Riboflavin + Orthophosphate (R00548, EC 3.1.3.2). Catalysed by tartrate-resistant acid phosphatase type 5: ACP5 (114587828); low molecular weight phosphotyrosine protein phosphatase: ACP1; lysosomal acid phosphatase: ACP2 (114595781).
- FAD <=> FMN. FAD + H2O <=> AMP + FMN (R00160, EC 3.6.1.9). Catalysed by ectonucleotide pyrophosphatase/phosphodiesterase family member 1/3: ENPP3, ENPP1.
- Thiamin diphosphate <=> Thiamin monophosphate. Thiamin diphosphate + H2O <=> Thiamin monophosphate + Orthophosphate (R00615, EC 3.6.1.15). Catalysed by nucleoside-triphosphatase: NTPCR.
- Thiamin diphosphate <=> Thiamin triphosphate. Thiamin triphosphate + H2O <=> Thiamin diphosphate + Orthophosphate (R00618, EC 3.6.1.28). Catalysed by thiamine-triphosphatase: THTPA (114583614).
- Thiamin diphosphate <=> Thiamin triphosphate. Thiamin diphosphate + ADP <=> Thiamin triphosphate + AMP (R11319, EC 2.7.4.3). Catalysed by adenylate kinase: 114587960, AK1, AK8, AK7, AK5, AK4, AK2, 114605313.
- 1-Phosphatidyl-D-myo-inositol <=> Inositol 1-phosphate. 1-Phosphatidyl-D-myo-inositol + H2O <=> Inositol 1-phosphate + 1,2-Diacyl-sn-glycerol (R03332, EC 3.1.4.11). Catalysed by phosphatidylinositol phospholipase C, gamma-1: PLCG1, 114600186; phosphatidylinositol phospholipase C, delta: PLCD3, PLCD4, PLCD1; phosphatidylinositol phospholipase C, beta: PLCB3, PLCB1, PLCB4, PLCB2; phosphatidylinositol phospholipase C, gamma-2: PLCG2; phosphatidylinositol phospholipase C, epsilon: PLCE1; phosphatidylinositol phospholipase C, zeta: 114605593, 114605595; phosphatidylinositol phospholipase C, eta: PLCH1, PLCH2.
- Inositol 1-phosphate <=> myo-Inositol. Inositol 1-phosphate + H2O <=> myo-Inositol + Orthophosphate (R01185, EC 3.1.3.25). Catalysed by myo-inositol-1(or 4)-monophosphatase: IMPA1, IMPA2.
- myo-Inositol + CDP-diacylglycerol <=> 1-Phosphatidyl-D-myo-inositol. CDP-diacylglycerol + myo-Inositol <=> CMP + 1-Phosphatidyl-D-myo-inositol (R01802, EC 2.7.8.11). Catalysed by CDP-diacylglycerol--inositol 3-phosphatidyltransferase: CDIPT (114582171).
- 1-Phosphatidyl-D-myo-inositol <=> 1-Phosphatidyl-1D-myo-inositol 3-phosphate. ATP + 1-Phosphatidyl-D-myo-inositol <=> ADP + 1-Phosphatidyl-1D-myo-inositol 3-phosphate (R03362, EC 2.7.1.137, 2.7.1.154). Catalysed by phosphatidylinositol 3-kinase: PIK3C3 (114606411); phosphatidylinositol-4-phosphate 3-kinase: PIK3C2A (114598648), PIK3C2B (114599287).
- 1-Phosphatidyl-D-myo-inositol <=> 1-Phosphatidyl-1D-myo-inositol 3-phosphate. 1-Phosphatidyl-1D-myo-inositol 3-phosphate + H2O <=> 1-Phosphatidyl-D-myo-inositol + Orthophosphate (R03363, EC 3.1.3.64, 3.1.3.67). Catalysed by myotubularin: MTM1 (114588988); phosphatidylinositol-3,4,5-trisphosphate 3-phosphatase and dual-specificity protein phosphatase PTEN: PTEN (114597278).
- 1-Phosphatidyl-D-myo-inositol <=> 1-Phosphatidyl-1D-myo-inositol 4-phosphate. 1-Phosphatidyl-1D-myo-inositol 4-phosphate + H2O <=> 1-Phosphatidyl-D-myo-inositol + Orthophosphate (R11680, EC 3.1.3.-). Catalysed by phosphatidylinositol 4-phosphatase: SACM1L (114607089); phosphatidylinositol 4-phosphatase: INPP5F (114597428).
- 1-Phosphatidyl-1D-myo-inositol 4-phosphate <=> 1-Phosphatidyl-D-myo-inositol 4,5-bisphosphate. 1-Phosphatidyl-D-myo-inositol 4,5-bisphosphate + H2O <=> 1-Phosphatidyl-1D-myo-inositol 4-phosphate + Orthophosphate (R04404, EC 3.1.3.36). Catalysed by inositol polyphosphate 5-phosphatase INPP5B/F: OCRL (114588964), INPP5B (114601753); inositol polyphosphate 5-phosphatase INPP5E: INPP5E (114588931); synaptojanin: SYNJ2 (114594290), SYNJ1 (114596042).
- 1-Phosphatidyl-1D-myo-inositol 4-phosphate <=> 1-Phosphatidyl-1D-myo-inositol 3,4-bisphosphate. ATP + 1-Phosphatidyl-1D-myo-inositol 4-phosphate <=> ADP + 1-Phosphatidyl-1D-myo-inositol 3,4-bisphosphate (R05795, EC 2.7.1.154). Catalysed by phosphatidylinositol-4-phosphate 3-kinase: PIK3C2A, PIK3C2B.
- 1-Phosphatidyl-1D-myo-inositol 3,4-bisphosphate <=> 1-Phosphatidyl-1D-myo-inositol 3-phosphate. 1-Phosphatidyl-1D-myo-inositol 3,4-bisphosphate + H2O <=> 1-Phosphatidyl-1D-myo-inositol 3-phosphate + Orthophosphate (R07299, EC 3.1.3.66). Catalysed by inositol polyphosphate-4-phosphatase: INPP4A, INPP4B.
- (GlcN)1 (Ino-P)1 <=> 6-(alpha-D-glucosaminyl)-1D-myo-inositol. G00144 + H2O <=> 6-(alpha-D-glucosaminyl)-1D-myo-inositol + Phosphatidate (R06623, EC 3.1.4.50). Catalysed by glycosylphosphatidylinositol phospholipase D: GPLD1 (114600839).
- (GlcN)1 (Ino(acyl)-P)1 (Man)3 (EtN)1 (P)1 <=> (GlcN)1 (Ino(acyl)-P)1 (Man)4 (EtN)1 (P)1. Dolichyl phosphate D-mannose + G00149 <=> Dolichyl phosphate + G00140 (R07129, EC 2.4.1.-). Catalysed by GPI mannosyltransferase 4: PIGZ (114598219).
- (GlcN)1 (Ino(acyl)-P)1 (Man)4 (EtN)1 (P)1 <=> (GlcN)1 (Ino(acyl)-P)1 (Man)4 (EtN)2 (P)2. Phosphatidylethanolamine + G00140 <=> 1,2-Diacyl-sn-glycerol + G00141 (R05923, EC 2.7.-.-). Catalysed by GPI ethanolamine phosphate transferase 2/3 subunit F: PIGF; GPI ethanolamine phosphate transferase 3 subunit O: PIGO.
- (GlcN)1 (Ino(acyl)-P)1 (Man)4 (EtN)2 (P)2 <=> (GlcN)1 (Ino(acyl)-P)1 (Man)4 (EtN)3 (P)3. Phosphatidylethanolamine + G00141 <=> 1,2-Diacyl-sn-glycerol + G00151 (R05924, EC 2.7.-.-). Catalysed by GPI ethanolamine phosphate transferase 2/3 subunit F: PIGF; ethanolamine phosphate transferase 2 subunit G: PIGG.
- Menaquinone <=> Menaquinol. Menaquinone + H+ + NADH <=> Menaquinol + NAD+ (R02964, EC 1.6.5.2). Catalysed by NAD(P)H dehydrogenase (quinone): NQO1 (114602058).
- 2-Polyprenyl-6-methoxyphenol <=> 2-Polyprenyl-6-methoxy-1,4-benzoquinone. 2-Polyprenyl-6-methoxyphenol + Oxygen <=> 2-Polyprenyl-6-methoxy-1,4-benzoquinone + H2O (R08773, EC 1.14.13.-). Catalysed by 4-hydroxy-3-polyprenylbenzoate 5-hydroxylase / 2-methoxy-6-polyprenylphenol 4-hydroxylase: COQ6.
- 2-Polyprenyl-6-methoxy-1,4-benzoquinone <=> 2-Polyprenyl-3-methyl-6-methoxy-1,4-benzoquinone. 2-Polyprenyl-6-methoxy-1,4-benzoquinone + S-Adenosyl-L-methionine <=> 2-Polyprenyl-3-methyl-6-methoxy-1,4-benzoquinone + S-Adenosyl-L-homocysteine (R08774). Catalysed by 2-methoxy-6-polyprenyl-1,4-benzoquinol methylase: COQ5.
- 2-Polyprenyl-3-methyl-6-methoxy-1,4-benzoquinone <=> 2-Polyprenyl-3-methyl-5-hydroxy-6-methoxy-1,4-benzoquinone. 2-Polyprenyl-3-methyl-6-methoxy-1,4-benzoquinone + Reduced acceptor + Oxygen <=> 2-Polyprenyl-3-methyl-5-hydroxy-6-methoxy-1,4-benzoquinone + Acceptor + H2O (R08775, EC 1.14.13.-). Catalysed by 3-demethoxyubiquinol 3-hydroxylase: COQ7.
- UDP-glucose <=> D-Glucose 1-phosphate. UDP-glucose + H2O <=> UMP + D-Glucose 1-phosphate (R00287, EC 3.6.1.9). Catalysed by ectonucleotide pyrophosphatase/phosphodiesterase family member 1/3: ENPP3, ENPP1.
- Sucrose <=> D-Glucose + D-Fructose. Sucrose + H2O <=> D-Fructose + D-Glucose (R00801, EC 3.2.1.20). Catalysed by maltase-glucoamylase: SI; lysosomal alpha-glucosidase: 114583983, GAA (114589000); neutral alpha-glucosidase C: GANC (114594321).
- D-Glucose 1-phosphate <=> alpha-D-Glucose 1,6-bisphosphate. 3-Phospho-D-glyceroyl phosphate + D-Glucose 1-phosphate <=> 3-Phospho-D-glycerate + alpha-D-Glucose 1,6-bisphosphate (R01660, EC 2.7.1.106). Catalysed by glucose-1,6-bisphosphate synthase: PGM2L1 (114595520).
- alpha,alpha-Trehalose <=> D-Glucose. alpha,alpha-Trehalose + H2O <=> 2 D-Glucose (R00010, EC 3.2.1.28). Catalysed by alpha,alpha-trehalase: TREH (114585956).
- Cellobiose <=> D-Glucose. Cellobiose + H2O <=> 2 D-Glucose (R00306, EC 3.2.1.21). Catalysed by beta-glucosidase: 114601627; beta-glucosidase: 114604044.
- Cellodextrin <=> Cellobiose. Cellodextrin + (n-2) H2O <=> (n-2) D-Glucose + Cellobiose (R02887, EC 3.2.1.21). Catalysed by beta-glucosidase: 114601627; beta-glucosidase: 114604044.
- beta-D-Glucoside <=> D-Glucose. beta-D-Glucoside + H2O <=> D-Glucose + ROH (R03527, EC 3.2.1.21). Catalysed by beta-glucosidase: 114601627; beta-glucosidase: 114604044.
- UDP-glucuronate <=> D-Glucuronate. UDP-glucuronate + H2O <=> UDP + D-Glucuronate (R08615, EC 2.4.1.17). Catalysed by glucuronosyltransferase: 114581880, 114582002, 114582625, 114582812, 114583241, 114583680, 114583729.
- D-Glucuronolactone <=> D-Glucarate. D-Glucuronolactone + NAD+ + 2 H2O <=> D-Glucarate + NADH + H+ (R02957, EC 1.2.1.3). Catalysed by aldehyde dehydrogenase (NAD+): ALDH3A2, ALDH2, ALDH16A1; aldehyde dehydrogenase family 9 member A1: ALDH9A1; aldehyde dehydrogenase family 7 member A1: ALDH7A1, 114606885.
- L-Arabitol <=> L-Arabinose. L-Arabitol + NAD+ <=> L-Arabinose + NADH + H+ (R01758, EC 1.1.1.21). Catalysed by aldehyde reductase: 114605229.
- L-Arabitol <=> L-Arabinose. L-Arabitol + NADP+ <=> L-Arabinose + NADPH + H+ (R01759, EC 1.1.1.21). Catalysed by aldehyde reductase: 114605229.
- (GlcNAc)3 (Man)3 (Asn)1 <=> (GlcNAc)3 (LFuc)1 (Man)3 (Asn)1. GDP-L-fucose + G00014 <=> GDP + G10770 (R09319, EC 2.4.1.68). Catalysed by glycoprotein 6-alpha-L-fucosyltransferase: FUT8.
- (Gal)1 (GlcNAc)3 (LFuc)1 (Man)3 (Asn)1 <=> (Gal)1 (GlcNAc)2 (LFuc)1 (Man)3 (Asn)1. G13057 + H2O <=> N-Acetyl-D-glucosamine + G13058 (R09323, EC 3.2.1.52). Catalysed by hexosaminidase: 114584444, HEXD (114590685).
- Indole-3-acetaldehyde <=> Indole-3-acetate. Indole-3-acetaldehyde + NAD+ + H2O <=> Indole-3-acetate + NADH + H+ (R02678, EC 1.2.1.3). Catalysed by aldehyde dehydrogenase (NAD+): ALDH3A2, ALDH2, ALDH16A1; aldehyde dehydrogenase family 9 member A1: ALDH9A1; aldehyde dehydrogenase family 7 member A1: ALDH7A1, 114606885.
- L-Tryptophan <=> Indolepyruvate. L-Tryptophan + H2O + Oxygen <=> Indolepyruvate + Ammonia + Hydrogen peroxide (R00677, EC 1.4.3.2). Catalysed by L-amino-acid oxidase: 114588443, 114588610, 114588621, 114590937.
- (Indol-3-yl)acetamide <=> Indole-3-acetate. (Indol-3-yl)acetamide + H2O <=> Indole-3-acetate + Ammonia (R03096, EC 3.5.1.4). Catalysed by amidase: 114598447.
- 3,4-Dihydroxyphenylacetaldehyde <=> 3,4-Dihydroxyphenylacetate. 3,4-Dihydroxyphenylacetaldehyde + NAD+ + H2O <=> 3,4-Dihydroxyphenylacetate + NADH + H+ (R03300, EC 1.2.1.5). Catalysed by aldehyde dehydrogenase (NAD(P)+): ALDH3B1.
- 3,4-Dihydroxyphenylacetaldehyde <=> 3,4-Dihydroxyphenylacetate. 3,4-Dihydroxyphenylacetaldehyde + NADP+ + H2O <=> 3,4-Dihydroxyphenylacetate + NADPH + H+ (R03302, EC 1.2.1.5). Catalysed by aldehyde dehydrogenase (NAD(P)+): ALDH3B1.
- L-Formylkynurenine <=> Formylanthranilate. L-Formylkynurenine + H2O <=> Formylanthranilate + L-Alanine (R03936, EC 3.7.1.3). Catalysed by kynureninase: KYNU, 114604774.
- Formylanthranilate <=> Anthranilate. Formylanthranilate + H2O <=> Formate + Anthranilate (R00988, EC 3.5.1.9). Catalysed by arylformamidase: AFMID.
- Anthranilate <=> L-Kynurenine. L-Kynurenine + H2O <=> Anthranilate + L-Alanine (R00987, EC 3.7.1.3). Catalysed by kynureninase: KYNU, 114604774.
- L-Kynurenine <=> 4-(2-Aminophenyl)-2,4-dioxobutanoate. L-Kynurenine + 2-Oxoglutarate <=> 4-(2-Aminophenyl)-2,4-dioxobutanoate + L-Glutamate (R01956, EC 2.6.1.7). Catalysed by kynurenine---oxoglutarate transaminase / cysteine-S-conjugate beta-lyase / glutamine---phenylpyruvate transaminase: KYAT1, KYAT3; kynurenine/2-aminoadipate aminotransferase: 114603887, AADAT.
- 3-Hydroxyanthranilate <=> Cinnavalininate. 2 3-Hydroxyanthranilate + 4 Oxygen <=> Cinnavalininate + 2 Superoxide + 2 Hydrogen peroxide + 2 H+ (R02670, EC 1.11.1.6). Catalysed by catalase: 114596534, 114596547.
- Nicotinate D-ribonucleotide <=> Nicotinate. Nicotinate D-ribonucleotide + Diphosphate + ADP + Orthophosphate <=> Nicotinate + 5-Phospho-alpha-D-ribose 1-diphosphate + ATP + H2O + H+ (R01724, EC 6.3.4.21). Catalysed by nicotinate phosphoribosyltransferase: NAPRT (114600191).
- Nicotinamide <=> 1-Methylnicotinamide. S-Adenosyl-L-methionine + Nicotinamide + H+ <=> S-Adenosyl-L-homocysteine + 1-Methylnicotinamide (R01269, EC 2.1.1.1). Catalysed by nicotinamide N-methyltransferase: 114585538, 114585612, 114585649, 114585651.
- 1-Methylnicotinamide <=> N1-Methyl-4-pyridone-5-carboxamide. 1-Methylnicotinamide + Oxygen + H2O <=> N1-Methyl-4-pyridone-5-carboxamide + Hydrogen peroxide + H+ (R04085, EC 1.2.3.1). Catalysed by aldehyde oxidase: 114607773, AOX1.
- 1-Methylnicotinamide <=> N1-Methyl-2-pyridone-5-carboxamide. 1-Methylnicotinamide + Oxygen + H2O <=> N1-Methyl-2-pyridone-5-carboxamide + Hydrogen peroxide + H+ (R08408, EC 1.2.3.1). Catalysed by aldehyde oxidase: 114607773, AOX1.
- Nicotinate D-ribonucleotide <=> Deamino-NAD+. Deamino-NAD+ + H2O <=> AMP + Nicotinate D-ribonucleotide (R03004, EC 3.6.1.22, 3.6.1.9). Catalysed by ectonucleotide pyrophosphatase/phosphodiesterase family member 1/3: ENPP3, ENPP1; NAD+ diphosphatase: NUDT13 (114597262), NUDT12 (114606546).
- Nicotinate D-ribonucleotide <=> Nicotinate D-ribonucleoside. Nicotinate D-ribonucleotide + H2O <=> Nicotinate D-ribonucleoside + Orthophosphate (R03346, EC 3.1.3.5). Catalysed by 5'-nucleotidase: NT5M, NT5C, NT5C1B, NT5C2, 114599311, NT5C1A, NT5DC4; 5'-nucleotidase: NT5E.
- Nicotinate D-ribonucleoside <=> Nicotinate. Nicotinate D-ribonucleoside + Orthophosphate <=> Nicotinate + alpha-D-Ribose 1-phosphate + H+ (R02295, EC 2.4.2.1). Catalysed by purine-nucleoside phosphorylase: PNP, 114599954.
- Nicotinate D-ribonucleotide <=> Nicotinate D-ribonucleoside. Nicotinate D-ribonucleotide + ADP <=> Nicotinate D-ribonucleoside + ATP (R03347, EC 2.7.1.173). Catalysed by nicotinamide/nicotinate riboside kinase: 114584285, NMRK2 (114588392), NMRK1 (114606700).
- NAD+ <=> Nicotinamide. NAD+ + H2O <=> Nicotinamide + ADP-ribose (R00102, EC 3.2.2.6). Catalysed by ADP-ribosyl cyclase 1: 114604446; NAD(+) hydrolase SARM1: SARM1 (114585410).
- NAD+ <=> NADP+. ATP + NAD+ <=> ADP + NADP+ (R00104, EC 2.7.1.23). Catalysed by NAD+ kinase: NADK (114602542), NADK2 (114606337).
- NAD+ <=> Nicotinamide. NAD+ + Histone N6-acetyl-L-lysine + H2O <=> Nicotinamide + Histone-L-lysine + O-Acetyl-ADP-ribose + H+ (R10633, EC 2.3.1.286). Catalysed by NAD-dependent protein deacetylase sirtuin 1: SIRT1 (114597181); NAD-dependent protein deacetylase sirtuin 2: SIRT2 (114603233); NAD-dependent protein deacetylase sirtuin 3: SIRT3 (114600420); NAD-dependent protein deacetylase/lipoamidase sirtuin 4: SIRT4 (114586680); NAD-dependent protein deacetylase sirtuin 5: SIRT5 (114600869); NAD-dependent protein deacetylase sirtuin 6: SIRT6 (114588457); NAD-dependent protein deacetylase sirtuin 7: SIRT7 (114589553).
- NAD+ <=> Nicotinamide. NAD+ + Protein N6-acetyl-L-lysine + H2O <=> Nicotinamide + Protein lysine + O-Acetyl-ADP-ribose + H+ (R10634, EC 2.3.1.286). Catalysed by NAD-dependent protein deacetylase sirtuin 1: SIRT1; NAD-dependent protein deacetylase sirtuin 2: SIRT2; NAD-dependent protein deacetylase sirtuin 3: SIRT3; NAD-dependent protein deacetylase/lipoamidase sirtuin 4: SIRT4; NAD-dependent protein deacetylase sirtuin 5: SIRT5; NAD-dependent protein deacetylase sirtuin 6: SIRT6; NAD-dependent protein deacetylase sirtuin 7: SIRT7.
- NAD+ <=> NADP+. NADPH + NAD+ + H+ <=> NADP+ + NADH + H+ (R13176, EC 7.1.1.1). Catalysed by proton-translocating NAD(P)+ transhydrogenase: 114584435, NNT (114606245).
- dGDP <=> dGTP. dGTP + Pyruvate <=> dGDP + Phosphoenolpyruvate (R01858, EC 2.7.1.40). Catalysed by pyruvate kinase: PKM; pyruvate kinase isozymes R/L: PKLR.
- dGDP <=> dGMP. ATP + dGMP <=> ADP + dGDP (R02090, EC 2.7.4.8). Catalysed by guanylate kinase: GUK1.
- dCDP <=> dCMP. ATP + dCMP <=> ADP + dCDP (R01665, EC 2.7.4.14). Catalysed by UMP-CMP kinase: CMPK1; UMP-CMP kinase 2, mitochondrial: CMPK2.
- dCDP <=> dCMP. dCDP + H2O <=> dCMP + Orthophosphate (R01667, EC 3.6.1.12). Catalysed by dCTP diphosphatase: DCTPP1.
- Links Enzyme N6-(lipoyl)lysine + 4-Methyl-2-oxopentanoate and [Dihydrolipoyllysine-residue (2-methylpropanoyl)transferase] S-(3-methylbutanoyl)dihydrolipoyllysine. 4-Methyl-2-oxopentanoate + Enzyme N6-(lipoyl)lysine <=> [Dihydrolipoyllysine-residue (2-methylpropanoyl)transferase] S-(3-methylbutanoyl)dihydrolipoyllysine + CO2 (R01702, EC 1.2.4.4). Catalysed by 2-oxoisovalerate dehydrogenase E1 component subunit alpha: BCKDHA; 2-oxoisovalerate dehydrogenase E1 component subunit beta: BCKDHB.
- L-Arginine <=> N(omega)-Hydroxyarginine. L-Arginine + Oxygen + NADPH + H+ <=> N(omega)-Hydroxyarginine + NADP+ + H2O (R00558, EC 1.14.13.39). Catalysed by nitric-oxide synthase, brain: NOS1 (114587067); nitric-oxide synthase, inducible: NOS2 (114585803); nitric-oxide synthase, endothelial: NOS3 (114607850).
- N(omega)-Hydroxyarginine <=> Nitric oxide. NADPH + 2 N(omega)-Hydroxyarginine + 2 Oxygen + H+ <=> NADP+ + 2 Nitric oxide + 2 L-Citrulline + 2 H2O (R00111, EC 1.14.13.39). Catalysed by nitric-oxide synthase, brain: NOS1; nitric-oxide synthase, inducible: NOS2; nitric-oxide synthase, endothelial: NOS3.
- 4-Guanidinobutanamide <=> 4-Guanidinobutanoate. 4-Guanidinobutanamide + H2O <=> 4-Guanidinobutanoate + Ammonia (R03180, EC 3.5.1.4). Catalysed by amidase: 114598447.
- 4-Guanidinobutanoate <=> 4-Aminobutanoate. L-Arginine + 4-Aminobutanoate <=> L-Ornithine + 4-Guanidinobutanoate (R01989, EC 2.1.4.1). Catalysed by glycine amidinotransferase: GATM.
- 4-Aminobutanoate <=> Homocarnosine. ATP + L-Histidine + 4-Aminobutanoate <=> ADP + Orthophosphate + Homocarnosine (R01991, EC 6.3.2.11). Catalysed by carnosine synthase: CARNS1.
- 4-Aminobutanoate <=> Homocarnosine. Homocarnosine + H2O <=> 4-Aminobutanoate + L-Histidine (R01992, EC 3.4.13.18, 3.4.13.20). Catalysed by beta-Ala-His dipeptidase: 114600793, 114600796; cytosolic nonspecific dipeptidase: CNDP2.
- 4-Guanidinobutanoate <=> 4-Aminobutanoate. 4-Guanidinobutanoate + H2O <=> 4-Aminobutanoate + Urea (R01990, EC 3.5.3.7). Catalysed by taurocyamine/4-guanidinobutanoate/3-guanidinopropanoate hydrolase: AGMAT (114602390).
- D-Arginine <=> 5-Guanidino-2-oxopentanoate. D-Arginine + H2O + Oxygen <=> 5-Guanidino-2-oxopentanoate + Ammonia + Hydrogen peroxide (R02923, EC 1.4.3.3). Catalysed by D-amino-acid oxidase: DAO.
- L-Citrulline <=> L-Arginine. 2 L-Arginine + 4 Oxygen + 3 NADPH + 3 H+ <=> 2 Nitric oxide + 2 L-Citrulline + 3 NADP+ + 4 H2O (R00557, EC 1.14.13.39). Catalysed by nitric-oxide synthase, brain: NOS1; nitric-oxide synthase, inducible: NOS2; nitric-oxide synthase, endothelial: NOS3.
- Pyridoxal phosphate <=> Pyridoxamine phosphate. Pyridoxamine phosphate + H2O + Oxygen <=> Pyridoxal phosphate + Ammonia + Hydrogen peroxide (R00277, EC 1.4.3.5). Catalysed by pyridoxamine 5'-phosphate oxidase: PNPO.
- Pyridoxamine phosphate <=> Pyridoxamine. ATP + Pyridoxamine <=> ADP + Pyridoxamine phosphate (R02493, EC 2.7.1.35). Catalysed by pyridoxine kinase: PDXK.
- Pyridoxamine phosphate <=> Pyridoxamine. Pyridoxamine + Orthophosphate <=> Pyridoxamine phosphate + H2O (R02494, EC 3.1.3.74). Catalysed by pyridoxal phosphate phosphatase PHOSPHO2: PHOSPHO2.
- D-Gluconic acid <=> D-Glucono-1,5-lactone. D-Glucono-1,5-lactone + H2O <=> D-Gluconic acid (R01519, EC 3.1.1.17). Catalysed by gluconolactonase: 114596339, 114596342.
- D-Gluconic acid <=> 6-Phospho-D-gluconate. ATP + D-Gluconic acid <=> ADP + 6-Phospho-D-gluconate (R01737, EC 2.7.1.12). Catalysed by gluconokinase: IDNK (114606861).
- Tryptamine <=> Indole-3-acetaldehyde. Tryptamine + H2O + Oxygen <=> Indole-3-acetaldehyde + Ammonia + Hydrogen peroxide (R02173, EC 1.4.3.22, 1.4.3.4). Catalysed by monoamine oxidase: MAOB, 114596153; diamine oxidase: AOC1 (114607277), 114607667.
- Pregnenolone <=> 3beta-Hydroxypregn-5-en-20-one sulfate. Pregnenolone + Sulfate <=> 3beta-Hydroxypregn-5-en-20-one sulfate + H2O (R08942, EC 3.1.6.2). Catalysed by steryl-sulfatase: STS.
- Pregnenolone <=> 3beta-Hydroxypregn-5-en-20-one sulfate. Pregnenolone + 3'-Phosphoadenylyl sulfate <=> 3beta-Hydroxypregn-5-en-20-one sulfate + Adenosine 3',5'-bisphosphate (R08978, EC 2.8.2.2). Catalysed by alcohol sulfotransferase: 114581565, SULT2A1, 114582569, 114602409, 114603007, 114603545, 114603546, 114603548, 114603550.
- 17alpha-Hydroxyprogesterone <=> Androstenedione. 17alpha-Hydroxyprogesterone + [Reduced NADPH---hemoprotein reductase] + Oxygen <=> Androstenedione + Acetate + [Oxidized NADPH---hemoprotein reductase] + H2O (R08518, EC 1.14.14.32). Catalysed by steroid 17alpha-monooxygenase / 17alpha-hydroxyprogesterone deacetylase: CYP17A1.
- Androstenedione <=> 11beta-Hydroxyandrost-4-ene-3,17-dione. 2 Reduced adrenal ferredoxin + Androstenedione + Oxygen + 2 H+ <=> 11beta-Hydroxyandrost-4-ene-3,17-dione + 2 Oxidized adrenal ferredoxin + H2O (R02725, EC 1.14.15.4). Catalysed by steroid 11beta-monooxygenase: 114600140.
- 11beta-Hydroxyandrost-4-ene-3,17-dione <=> Adrenosterone. 11beta-Hydroxyandrost-4-ene-3,17-dione + NADP+ <=> Adrenosterone + NADPH + H+ (R04758, EC 1.1.1.146). Catalysed by corticosteroid 11-beta-dehydrogenase isozyme 1: 114586681, 114587149, HSD11B1.
- Androstenedione <=> 5alpha-Androstane-3,17-dione. 5alpha-Androstane-3,17-dione + NADP+ <=> Androstenedione + NADPH + H+ (R10242, EC 1.3.1.22). Catalysed by 3-oxo-5-alpha-steroid 4-dehydrogenase 1: SRD5A1; 3-oxo-5-alpha-steroid 4-dehydrogenase 2: SRD5A2; 3-oxo-5-alpha-steroid 4-dehydrogenase 3 / polyprenol reductase: SRD5A3.
- 5alpha-Androstane-3,17-dione <=> Dihydrotestosterone. 5alpha-Androstane-3,17-dione + NADPH + H+ <=> Dihydrotestosterone + NADP+ (R13220, EC 1.1.1.51). Catalysed by aldo-keto reductase family 1 member C3: 114590236, 114604979, 114604980, 114604981, 114605230, 114605592.
- 5alpha-Androstane-3,17-dione <=> Dihydrotestosterone. 5alpha-Androstane-3,17-dione + NADH + H+ <=> Dihydrotestosterone + NAD+ (R13221, EC 1.1.1.51). Catalysed by aldo-keto reductase family 1 member C3: 114590236, 114604979, 114604980, 114604981, 114605230, 114605592.
- Androsterone <=> 5alpha-Androstane-3,17-dione. Androsterone + NAD+ <=> 5alpha-Androstane-3,17-dione + NADH + H+ (R02476, EC 1.1.1.239, 1.1.1.-). Catalysed by 17beta-estradiol 17-dehydrogenase / all-trans-retinol dehydrogenase (NAD+) / 3alpha(17beta)-hydroxysteroid dehydrogenase (NAD+): 114592701, 114592979, 114592981; 11-cis-retinol dehydrogenase / 3alpha-hydroxysteroid dehydrogenase: RDH5; retinol dehydrogenase / 3alpha-hydroxysteroid dehydrogenase: DHRS9.
- Androsterone <=> Androsterone glucuronide. Androsterone + UDP-glucuronate <=> Androsterone glucuronide + UDP (R02478, EC 2.4.1.17). Catalysed by glucuronosyltransferase: 114581880, 114582002, 114582625, 114582812, 114583241, 114583680, 114583729.
- Progesterone <=> 5beta-Pregnane-3,20-dione. 5beta-Pregnane-3,20-dione + Acceptor <=> Progesterone + Reduced acceptor (R02215, EC 1.3.99.6). Catalysed by 3-oxo-5-beta-steroid 4-dehydrogenase: AKR1D1.
- Progesterone <=> 11beta-Hydroxyprogesterone. Progesterone + 2 Reduced ferredoxin + Oxygen + 2 H+ <=> 11beta-Hydroxyprogesterone + 2 Oxidized ferredoxin + H2O (R02218, EC 1.14.15.4). Catalysed by steroid 11beta-monooxygenase: 114600140.
- 11beta-Hydroxyprogesterone <=> Corticosterone. 11beta-Hydroxyprogesterone + [Reduced NADPH---hemoprotein reductase] + Oxygen <=> Corticosterone + [Oxidized NADPH---hemoprotein reductase] + H2O (R03849, EC 1.14.14.16). Catalysed by steroid 21-monooxygenase: CYP21A2.
- Progesterone <=> 5beta-Pregnane-3,20-dione. Progesterone + NADPH + H+ <=> 5beta-Pregnane-3,20-dione + NADP+ (R02219, EC 1.3.1.3). Catalysed by 3-oxo-5-beta-steroid 4-dehydrogenase: AKR1D1.
- Dehydroepiandrosterone <=> Dehydroepiandrosterone sulfate. Dehydroepiandrosterone sulfate + H2O <=> Dehydroepiandrosterone + Sulfate (R03404, EC 3.1.6.2). Catalysed by steryl-sulfatase: STS.
- Dehydroepiandrosterone <=> Dehydroepiandrosterone sulfate. 3'-Phosphoadenylyl sulfate + Dehydroepiandrosterone <=> Adenosine 3',5'-bisphosphate + Dehydroepiandrosterone sulfate (R03405, EC 2.8.2.2). Catalysed by alcohol sulfotransferase: 114581565, SULT2A1, 114582569, 114602409, 114603007, 114603545, 114603546, 114603548, 114603550.
- Estrone <=> Estradiol-17beta. Estradiol-17beta + NAD+ <=> Estrone + NADH + H+ (R02352, EC 1.1.1.51, 1.1.1.62). Catalysed by aldo-keto reductase family 1 member C3: 114590236, 114604979, 114604980, 114604981, 114605230, 114605592; 17beta-estradiol 17-dehydrogenase / very-long-chain 3-oxoacyl-CoA reductase: HSD17B12 (114596283); 17beta-estradiol 17-dehydrogenase / 3alpha(17beta)-hydroxysteroid dehydrogenase (NAD+): HSD17B2; 17beta-estradiol 17-dehydrogenase / all-trans-retinol dehydrogenase (NAD+) / 3alpha(17beta)-hydroxysteroid dehydrogenase (NAD+): 114592701, 114592979, 114592981; 17beta-estradiol 17-dehydrogenase / 3alpha(17beta)-hydroxysteroid dehydrogenase (NAD+) / 3-oxoacyl-[acyl-carrier protein] reductase alpha subunit: HSD17B8; 17beta-estradiol 17-dehydrogenase / 3beta-hydroxysteroid 3-dehydrogenase: HSD17B7.
- Testosterone <=> Androstenediol. Testosterone + H+ + NADH <=> Androstenediol + NAD+ (R02499, EC 1.1.1.145, 5.3.3.1). Catalysed by 3beta-hydroxy-Delta5-steroid dehydrogenase / steroid Delta-isomerase: HSD3B2.
- Androstenediol <=> Dehydroepiandrosterone. Androstenediol + NAD+ <=> Dehydroepiandrosterone + NADH + H+ (R03406, EC 1.1.1.51). Catalysed by aldo-keto reductase family 1 member C3: 114590236, 114604979, 114604980, 114604981, 114605230, 114605592.
- Androstenediol <=> Dehydroepiandrosterone. Androstenediol + NADP+ <=> Dehydroepiandrosterone + NADPH + H+ (R03407, EC 1.1.1.51). Catalysed by aldo-keto reductase family 1 member C3: 114590236, 114604979, 114604980, 114604981, 114605230, 114605592.
- Estriol <=> 16alpha-Hydroxyestrone. Estriol + NAD+ <=> 16alpha-Hydroxyestrone + NADH + H+ (R04681, EC 1.1.1.62). Catalysed by 17beta-estradiol 17-dehydrogenase / very-long-chain 3-oxoacyl-CoA reductase: HSD17B12; 17beta-estradiol 17-dehydrogenase / 3alpha(17beta)-hydroxysteroid dehydrogenase (NAD+): HSD17B2; 17beta-estradiol 17-dehydrogenase / all-trans-retinol dehydrogenase (NAD+) / 3alpha(17beta)-hydroxysteroid dehydrogenase (NAD+): 114592701, 114592979, 114592981; 17beta-estradiol 17-dehydrogenase / 3alpha(17beta)-hydroxysteroid dehydrogenase (NAD+) / 3-oxoacyl-[acyl-carrier protein] reductase alpha subunit: HSD17B8; 17beta-estradiol 17-dehydrogenase / 3beta-hydroxysteroid 3-dehydrogenase: HSD17B7.
- Estriol <=> 16alpha-Hydroxyestrone. Estriol + NADP+ <=> 16alpha-Hydroxyestrone + NADPH + H+ (R04682, EC 1.1.1.62). Catalysed by 17beta-estradiol 17-dehydrogenase / very-long-chain 3-oxoacyl-CoA reductase: HSD17B12; 17beta-estradiol 17-dehydrogenase / 3alpha(17beta)-hydroxysteroid dehydrogenase (NAD+): HSD17B2; 17beta-estradiol 17-dehydrogenase / all-trans-retinol dehydrogenase (NAD+) / 3alpha(17beta)-hydroxysteroid dehydrogenase (NAD+): 114592701, 114592979, 114592981; 17beta-estradiol 17-dehydrogenase / 3alpha(17beta)-hydroxysteroid dehydrogenase (NAD+) / 3-oxoacyl-[acyl-carrier protein] reductase alpha subunit: HSD17B8; 17beta-estradiol 17-dehydrogenase / 3beta-hydroxysteroid 3-dehydrogenase: HSD17B7.
- Estrone <=> Estradiol-17beta. Estradiol-17beta + NADP+ <=> Estrone + NADPH + H+ (R02353, EC 1.1.1.51, 1.1.1.62). Catalysed by aldo-keto reductase family 1 member C3: 114590236, 114604979, 114604980, 114604981, 114605230, 114605592; 17beta-estradiol 17-dehydrogenase / very-long-chain 3-oxoacyl-CoA reductase: HSD17B12; 17beta-estradiol 17-dehydrogenase / 3alpha(17beta)-hydroxysteroid dehydrogenase (NAD+): HSD17B2; 17beta-estradiol 17-dehydrogenase / all-trans-retinol dehydrogenase (NAD+) / 3alpha(17beta)-hydroxysteroid dehydrogenase (NAD+): 114592701, 114592979, 114592981; 17beta-estradiol 17-dehydrogenase / 3alpha(17beta)-hydroxysteroid dehydrogenase (NAD+) / 3-oxoacyl-[acyl-carrier protein] reductase alpha subunit: HSD17B8; 17beta-estradiol 17-dehydrogenase / 3beta-hydroxysteroid 3-dehydrogenase: HSD17B7.
- Estrone <=> 16alpha-Hydroxyestrone. Estrone + H+ + Oxygen + NADPH <=> 16alpha-Hydroxyestrone + NADP+ + H2O (R02356, EC 1.14.14.1). Catalysed by cytochrome P450 family 3 subfamily A: 114584054, 114584055, 114584056, 114584534.
- Thymine <=> Thymidine. Thymidine + Orthophosphate <=> Thymine + 2-Deoxy-D-ribose 1-phosphate (R01570, EC 2.4.2.4). Catalysed by thymidine phosphorylase: TYMP (114606041).
- Thymidine <=> dTMP. ATP + Thymidine <=> ADP + dTMP (R01567, EC 2.7.1.21). Catalysed by thymidine kinase: TK1 (114589304), TK2 (114601988).
- dTMP <=> dTDP. dTDP + H2O <=> dTMP + Orthophosphate (R02092, EC 3.6.1.5). Catalysed by apyrase: ENTPD8, ENTPD1, ENTPD3.
- dTDP <=> dTTP. dTTP + H2O <=> dTDP + Orthophosphate (R02095, EC 3.6.1.5). Catalysed by apyrase: ENTPD8, ENTPD1, ENTPD3.
- dTTP <=> dTMP. dTTP + H2O <=> dTMP + Diphosphate (R11323, EC 3.6.1.9, 3.6.1.-). Catalysed by ectonucleotide pyrophosphatase/phosphodiesterase family member 1/3: ENPP3, ENPP1; putative bifunctional nucleoside triphosphate pyrophosphatase / methyltransferase: ASMTL.
- Thymidine <=> dTMP. dTMP + H2O <=> Thymidine + Orthophosphate (R01569, EC 3.1.3.5, 3.1.3.89). Catalysed by 5'-nucleotidase: NT5M, NT5C, NT5C1B, NT5C2, 114599311, NT5C1A, NT5DC4; 5'-deoxynucleotidase: HDDC2; 5'-nucleotidase: NT5E.
- iGb3-Cer + UDP-N-acetyl-D-galactosamine <=> iGb4-Cer. UDP-N-acetyl-D-galactosamine + iGb3-Cer <=> UDP + iGb4-Cer (R11321, EC 2.4.1.79). Catalysed by galactosylgalactosylglucosylceramide beta-D-acetylgalactosaminyltransferase: B3GALNT1.
- iGb4-Cer + UDP-N-acetyl-D-galactosamine <=> (Gal)2 (GalNAc)2 (Glc)1 (Cer)1. UDP-N-acetyl-D-galactosamine + iGb4-Cer <=> UDP + G02977 (R11322, EC 2.4.1.88). Catalysed by globoside alpha-N-acetylgalactosaminyltransferase: GBGT1 (114589368).
- Thomsen-Friedenreich antigen <=> Sialyl T antigen. CMP-N-acetylneuraminate + Thomsen-Friedenreich antigen <=> CMP + Sialyl T antigen (R05913, EC 2.4.3.4). Catalysed by beta-galactoside alpha-2,3-sialyltransferase (sialyltransferase 4A): ST3GAL1 (114600231); beta-galactoside alpha-2,3-sialyltransferase (sialyltransferase 4B): ST3GAL2 (114601868).
- Sialyl T antigen <=> (Gal)1 (GalNAc)1 (Neu5Ac)2 (Ser/Thr)1. CMP-N-acetylneuraminate + Sialyl T antigen <=> CMP + G00027 (R05914, EC 2.4.3.3, 2.4.3.7). Catalysed by N-acetylgalactosaminide alpha-2,6-sialyltransferase (sialyltransferase 7C): ST6GALNAC3 (114598841); N-acetylgalactosaminide alpha-2,6-sialyltransferase (sialyltransferase 7D): ST6GALNAC4 (114589237); alpha-N-acetylgalactosaminide alpha-2,6-sialyltransferase (sialyltransferase 7A): ST6GALNAC1 (114590659); alpha-N-acetylgalactosaminide alpha-2,6-sialyltransferase (sialyltransferase 7B): ST6GALNAC2 (114590658).
- (GalNAc)1 (GlcNAc)1 (Ser/Thr)1 <=> (Gal)1 (GalNAc)1 (GlcNAc)1 (Ser/Thr)1. UDP-D-galactose + G00031 <=> UDP + G00032 (R07628, EC 2.4.1.-). Catalysed by beta-1,4-galactosyltransferase 5: B4GALT5.

The pathway described above: Metabolic pathways - Podarcis muralis (common wall lizard)
KEGG pathway pmua01100
